Cardiolipin Biosynthesis CL(i-14:0/a-15:0/i-12:0/i-20:0) (SMP0061278, PW062229)

Organism: Homo sapiens
Category: Metabolite Pathway / Disease

Description
Cardiolipin (CL) is an important component of the inner mitochondrial membrane where it constitutes about 20% of the total lipid composition. It is essential for the optimal function of numerous enzymes that are involved in mitochondrial energy metabolism. (Wikipedia) Cardiolipin biosynthesis occurs mainly in the mitochondria, but there also exists an alternative synthesis route for CDP-diacylglycerol that takes place in the endoplasmic reticulum. This second route may supplement this pathway. All membrane-localized enzymes are coloured dark green in the image. First, dihydroxyacetone phosphate (or glycerone phosphate) from glycolysis is used by the cytosolic enzyme glycerol-3-phosphate dehydrogenase [NAD(+)] to synthesize sn-glycerol 3-phosphate. Second, the mitochondrial outer membrane enzyme glycerol-3-phosphate acyltransferase esterifies an acyl-group to the sn-1 position of sn-glycerol 3-phosphate to form 1-acyl-sn-glycerol 3-phosphate (lysophosphatidic acid or LPA). Third, the enzyme 1-acyl-sn-glycerol-3-phosphate acyltransferase converts LPA into phosphatidic acid (PA or 1,2-diacyl-sn-glycerol 3-phosphate) by esterifying an acyl-group to the sn-2 position of the glycerol backbone. PA is then transferred to the inner mitochondrial membrane to continue cardiolipin synthesis. Fourth, magnesium-dependent phosphatidate cytidylyltransferase catalyzes the conversion of PA into CDP-diacylglycerol. Fifth, CDP-diacylglycerol--glycerol-3-phosphate 3-phosphatidyltransferase synthesizes phosphatidylglycerophosphate (PGP). Sixth, phosphatidylglycerophosphatase and protein-tyrosine phosphatase dephosphorylates PGP to form phosphatidylglycerol (PG). Last, cardiolipin synthase catalyzes the synthesis of cardiolipin by transferring a phosphatidyl group from a second CDP-diacylglycerol to PG. It requires a divalent metal cation cofactor. Newly synthesized cardiolipins undergo remodeling, a process carried out by the enzyme tafazzin. A mutated tafazzin gene disrupts this post-synthetic remodeling and causes Barth syndrome (BTHS), an X-linked human disease (PMID: 16973164). BTHS patients seem to lack acyl specificity and consequently, many potential cardiolipin species can exist (PMID: 16226238).

Reactions and transport
1. NADH + Dihydroxyacetone phosphate + Hydrogen Ion => NAD + Glycerol 3-phosphate; catalyst: Glycerol-3-phosphate dehydrogenase [NAD(+)], cytoplasmic (GPD1)
2. Isotetradecanoyl-CoA + Glycerol 3-phosphate => Coenzyme A + LPA(i-14:0/0:0); catalyst: Glycerol-3-phosphate acyltransferase 1, mitochondrial (GPAM)
3. LPA(i-14:0/0:0) + Anteisopentadecanoyl-CoA => Coenzyme A + PA(i-14:0/a-15:0); catalyst: 1-acyl-sn-glycerol-3-phosphate acyltransferase epsilon (AGPAT5)
4. Cytidine triphosphate + PA(i-14:0/a-15:0) => CDP-DG(i-14:0/a-15:0) + Pyrophosphate; catalyst: Phosphatidate cytidylyltransferase 2 (CDS2); EC 2.7.7.41
5. CDP-DG(i-14:0/a-15:0) + Glycerol 3-phosphate => Cytidine monophosphate + PGP(i-14:0/a-15:0); catalyst: CDP-diacylglycerol--glycerol-3-phosphate 3-phosphatidyltransferase, mitochondrial (PGS1); EC 2.7.8.5
6. Water + PGP(i-14:0/a-15:0) => PG(i-14:0/a-15:0) + Phosphate; catalyst: Phosphatidylglycerophosphatase and protein-tyrosine phosphatase 1 (PTPMT1)
7. CDP-DG(i-12:0/i-20:0) + PG(i-14:0/a-15:0) => Cytidine monophosphate + CL(i-14:0/a-15:0/i-12:0/i-20:0); catalyst: Cardiolipin synthase (CRLS1)

Linked pathways
Glycolysis via Dihydroxyacetone phosphate

Proteins
Phosphatidate cytidylyltransferase 2 (CDS2, O95674); Cardiolipin synthase (CRLS1, Q9UJA2); CDP-diacylglycerol--glycerol-3-phosphate 3-phosphatidyltransferase, mitochondrial (PGS1, Q32NB8); Glycerol-3-phosphate acyltransferase 1, mitochondrial (GPAM, Q9HCL2); Glycerol-3-phosphate dehydrogenase [NAD(+)], cytoplasmic (GPD1, P21695); Phosphatidylglycerophosphatase and protein-tyrosine phosphatase 1 (PTPMT1, Q8WUK0); 1-acyl-sn-glycerol-3-phosphate acyltransferase epsilon (AGPAT5, Q9NUQ2)

Metabolites
Anteisopentadecanoyl-CoA; CDP-DG(i-12:0/i-20:0); CDP-DG(i-14:0/a-15:0); CL(i-14:0/a-15:0/i-12:0/i-20:0); Coenzyme A; Cytidine monophosphate; Cytidine triphosphate; Dihydroxyacetone phosphate; Glycerol 3-phosphate; Hydrogen Ion; Isotetradecanoyl-CoA; LPA(i-14:0/0:0); NAD; NADH; PA(i-14:0/a-15:0); PG(i-14:0/a-15:0); PGP(i-14:0/a-15:0); Phosphate; Pyrophosphate; Water

References
PMID 16678169, PMID 21173190, PMID 22409430, PMID 18238778, PMID 16460752, PMID 24549054, PMID 7772607, PMID 14702039, PMID 17974005